De Novo Triacylglycerol Biosynthesis TG(10:0/a-15:0/18:0) (SMP0031957, PW032856)

Organism: Homo sapiens
Category: Metabolite Pathway / Metabolic

Description
A triglyceride (TG, triacylglycerol, TAG, or triacylglyceride) is an ester derived from glycerol and three fatty acids. Triglycerides are the main constituents of body fat in humans and other animals, as well as vegetable fat. They are also present in the blood to enable the bidirectional transference of adipose fat and blood glucose from the liver, and are a major component of human skin oils. (Wikipedia) De novo biosynthesis of triglycerides is also known as the phosphatidic acid pathway, and it is mainly associated with the liver and adipose tissue. All membrane-localized enzymes are coloured dark green in the image. First, dihydroxyacetone phosphate (or glycerone phosphate) from glycolysis is used by the cytosolic enzyme glycerol-3-phosphate dehydrogenase [NAD(+)] to synthesize sn-glycerol 3-phosphate. Second, the mitochondrial outer membrane enzyme glycerol-3-phosphate acyltransferase esterifies an acyl-group to the sn-1 position of sn-glycerol 3-phosphate to form 1-acyl-sn-glycerol 3-phosphate (lysophosphatidic acid or LPA). The next three steps are localized to the endoplasmic reticulum membrane. The enzyme 1-acyl-sn-glycerol-3-phosphate acyltransferase converts LPA into phosphatidic acid (1,2-diacyl-sn-glycerol 3-phosphate) by esterifying an acyl-group to the sn-2 position of the glycerol backbone. Next, magnesium-dependent phosphatidate phosphatase catalyzes the conversion of phosphatidic acid into diacylglycerol. Last, the enzyme diacylglycerol O-acyltransferase synthesizes triacylglycerol from diacylglycerol and a fatty acyl-CoA.

Proteins
Glycerol-3-phosphate acyltransferase 1, mitochondrial (GPAM, Q9HCL2); Glycerol-3-phosphate dehydrogenase [NAD(+)], cytoplasmic (GPD1, P21695); 1-acyl-sn-glycerol-3-phosphate acyltransferase alpha (AGPAT1, Q99943); Diacylglycerol O-acyltransferase 1 (DGAT1, O75907); Phosphatidate phosphatase LPIN1 (LPIN1, Q14693)

Metabolites
Anteisopentadecanoyl-CoA; Coenzyme A; DG(10:0/a-15:0/0:0); Decanoyl-CoA; Dihydroxyacetone phosphate; Glycerol 3-phosphate; Hydrogen Ion; LPA(10:0/0:0); NAD; NADH; PA(10:0/a-15:0); Phosphate; Stearoyl-CoA; TG(10:0/a-15:0/18:0); Water

Reactions
1. NADH + Dihydroxyacetone phosphate + Hydrogen Ion => NAD + Glycerol 3-phosphate; catalyst: Glycerol-3-phosphate dehydrogenase [NAD(+)], cytoplasmic (GPD1)
2. Decanoyl-CoA + Glycerol 3-phosphate => Coenzyme A + LPA(10:0/0:0); catalyst: Glycerol-3-phosphate acyltransferase 1, mitochondrial (GPAM)
3. Anteisopentadecanoyl-CoA + LPA(10:0/0:0) => Coenzyme A + PA(10:0/a-15:0); catalyst: 1-acyl-sn-glycerol-3-phosphate acyltransferase alpha (AGPAT1)
4. Water + PA(10:0/a-15:0) => DG(10:0/a-15:0/0:0) + Phosphate; catalyst: Phosphatidate phosphatase LPIN1 (LPIN1)
5. DG(10:0/a-15:0/0:0) + Stearoyl-CoA => Coenzyme A + TG(10:0/a-15:0/18:0); catalyst: Diacylglycerol O-acyltransferase 1 (DGAT1)

Linked pathways
Glycolysis via Dihydroxyacetone phosphate

References
PMID 18238778, PMID 21873652, PMID 16214399, PMID 8944226, PMID 24549054, PMID 7772607, PMID 14702039, PMID 17974005